Primary bile acid biosynthesis in Limosilactobacillus reuteri
Subsystem of Lactobacillus reuteri strain KLR1001 (Tjmoutinho/Lactobacillus), a genome-scale metabolic model of Limosilactobacillus reuteri. It holds 6 reactions and 3 genes.
The model file names no subsystems; reactions are grouped by the subsystem or pathway that their identifiers have in BiGG, VMH, KEGG or MetaCyc, so a group may be only a fragment of its pathway.

1. chenodeoxycholoyltaurine amidohydrolase, EC 3.5.1.24, 3.5.1.74
   H2O + Taurochenodeoxycholate <-> Taurine + Chenodiol  (cytosol)
   Genes: 1598_._292_._peg_._1086 or 1598_._292_._peg_._1240

2. Taurocholate amidohydrolase, EC 3.5.1.24
   H2O + Taurocholate <-> Taurine + Cholate  (cytosol)
   Genes: 1598_._292_._peg_._1086 or 1598_._292_._peg_._1240

3. Glycocholate amidohydrolase, EC 3.5.1.24
   H2O + Glycocholate <-> Glycine + Cholate  (cytosol)
   Genes: 1598_._292_._peg_._1086 or 1598_._292_._peg_._1240

4. Glycochenodeoxycholate amidohydrolase, EC 3.5.1.24
   H2O + Glycochenodeoxycholate <-> Glycine + Chenodiol  (cytosol)
   Genes: 1598_._292_._peg_._1086 or 1598_._292_._peg_._1240

5. 3alpha,7alpha,12alpha,24-tetrahydroxy-5beta-cholestanoyl-CoA:NAD+ oxidoreductase, EC 1.1.1.35
   NAD + 3alpha,7alpha,12alpha,24-Tetrahydroxy-5beta-cholestanoyl-CoA <-> NADH + H+ + 3alpha,7alpha,12alpha-Trihydroxy-5beta-24-oxocholestanoyl-CoA  (cytosol)
   Genes: 1598_._292_._peg_._1843

6. 3alpha,7alpha,24-trihydroxy-5beta-cholestanoyl-CoA:NAD+ oxidoreductase, EC 1.1.1.35
   NAD + 3alpha,7alpha,24-Trihydroxy-5beta-cholestanoyl-CoA <-> NADH + H+ + 3alpha,7alpha-Dihydroxy-5beta-24-oxocholestanoyl-CoA  (cytosol)
   Genes: 1598_._292_._peg_._1843

Genes: 1598_._292_._peg_._1086, 1598_._292_._peg_._1240, 1598_._292_._peg_._1843